Pathway: Two-component system - Rhodococcus sp. PAMC28707
KEGG pathway rhpc02020
Organism: Rhodococcus sp. PAMC28707 (Prokaryotes > Bacteria > Actinomycetota > Rhodococcus)
Genes are placed on KEGG's reference pathway by orthology. The organism may not use every step.
Only part of this genome's gene assignments is listed here.
Class: Environmental Information Processing > Signal transduction

[Genes]
  E5720_11565: acetyl-CoA C-acetyltransferase [K00626; EC 2.3.1.9]
  E5720_17285: acetyl-CoA C-acetyltransferase [K00626; EC 2.3.1.9]
  glsA (E5720_01165): glutaminase [K01425; EC 3.5.1.2]
  glnA (E5720_19355): glutamine synthetase [K01915; EC 6.3.1.2]
  glnA (E5720_19385): glutamine synthetase [K01915; EC 6.3.1.2]
  dnaA (E5720_10250): chromosomal replication initiator protein [K02313]
